One subsystem of Peptoniphilus_1 (cgj-tang/MAMBO_MCMC_run), a genome-scale metabolic model of an organism or community that the file does not name: 47 reactions and 31 genes.
The model file names no subsystems; reactions are grouped by the subsystem or pathway that their identifiers have in BiGG, VMH, KEGG or MetaCyc, so a group may be only a fragment of its pathway.

reaction | equation | compartment | EC | gene rule | PMID
GTP:cytidine 5'-phosphotransferase | GTP + Cytidine ⇌ GDP + CMP | cytosol_0 | 2.7.1.-, 2.7.1.48 | kb|g.2614.peg.155 | -
2',3'-Cyclic CMP 3'-nucleotidohydrolase | H2O + 2',3'-Cyclic CMP → 3'-CMP | cytosol_0 | 3.1.4.16 | kb|g.2614.peg.1448 | -
Cytidine:orthophosphate alpha-D-ribosyltransferase | Phosphate + H+ + Cytidine ⇌ Cytosine + Ribose 1-phosphate | cytosol_0 | 2.4.2.2 | kb|g.2614.peg.487 | -
Uridine:orthophosphate ribosyltransferase | Phosphate + H+ + Uridine ⇌ Uracil + Ribose 1-phosphate | cytosol_0 | 2.4.2.2, 2.4.2.3 | kb|g.2614.peg.487 | -
Uracil hydro-lyase (adding D-ribose 5-phosphate) | Uracil + ribose-5-phosphate → H2O + Pseudouridine 5'-phosphate | cytosol_0 | 3.2.-.-, 4.2.1.70 | ((kb|g.2614.peg.575) and (kb|g.2614.peg.182)) or unknown genes and ((kb|g.2614.peg.433) or (kb|g.2614.peg.710)) and (kb|g.2614.peg.977) and (kb|g.2614.peg.765)) | -
deoxyuridine:orthophosphate 2-deoxy-D-ribosyltransferase | Phosphate + H+ + Deoxyuridine ⇌ Uracil + deoxyribose-1-phosphate | cytosol_0 | 2.4.2.1, 2.4.2.23, 2.4.2.3 | (kb|g.2614.peg.487) or (kb|g.2614.peg.64) | -
ATP:thymidine 5'-phosphotransferase | ATP + Thymidine ⇌ ADP + dTMP | cytosol_0 | 2.7.1.21 | kb|g.2614.peg.1019 | -
ATP:dTMP phosphotransferase | ATP + dTMP ⇌ ADP + dTDP | cytosol_0 | 2.7.4.12, 2.7.4.13, 2.7.4.9 | kb|g.2614.peg.907 | -
dTTP:uridine 5'-phosphotransferase | Uridine + TTP ⇌ UMP + dTDP | cytosol_0 | 2.7.1.48 | kb|g.2614.peg.155 | -
dCTP:uridine 5'-phosphotransferase | Uridine + dCTP ⇌ UMP + dCDP | cytosol_0 | 2.7.1.48 | kb|g.2614.peg.155 | -
dGTP:uridine 5'-phosphotransferase | dGTP + Uridine ⇌ UMP + dGDP | cytosol_0 | 2.7.1.48 | kb|g.2614.peg.155 | -
ITP:uridine 5'-phosphotransferase | ITP + Uridine ⇌ IDP + UMP | cytosol_0 | 2.7.1.48 | kb|g.2614.peg.155 | -
ITP:cytidine 5'-phosphotransferase | ITP + Cytidine ⇌ CMP + IDP | cytosol_0 | 2.7.1.48 | (kb|g.2614.peg.1023) or (kb|g.2614.peg.586) | -
UTP:uridine 5'-phosphotransferase | UTP + Uridine ⇌ UDP + UMP | cytosol_0 | 2.7.1.48 | kb|g.2614.peg.155 | -
dUTP:uridine 5'-phosphotransferase | Uridine + dUTP ⇌ UMP + dUDP | cytosol_0 | 2.7.1.48 | kb|g.2614.peg.155 | -
dATP:uridine 5'-phosphotransferase | dATP + Uridine ⇌ UMP + dADP | cytosol_0 | 2.7.1.48 | kb|g.2614.peg.155 | -
ATP:nucleoside-phosphate phosphotransferase | ATP + UMP ⇌ ADP + UDP | cytosol_0 | 2.7.4.14, 2.7.4.22, 2.7.4.4 | kb|g.2614.peg.424 | -
ATP:uridine 5'-phosphotransferase | ATP + Uridine ⇌ ADP + UMP | cytosol_0 | 2.7.1.48 | kb|g.2614.peg.155 | -
GTP:uridine 5'-phosphotransferase | GTP + Uridine ⇌ GDP + UMP | cytosol_0 | 2.7.1.48 | kb|g.2614.peg.155 | -
dATP:cytidine 5'-phosphotransferase | dATP + Cytidine ⇌ CMP + dADP | cytosol_0 | 2.7.1.48 | kb|g.2614.peg.155 | -
dUTP:cytidine 5'-phosphotransferase | dUTP + Cytidine ⇌ CMP + dUDP | cytosol_0 | 2.7.1.48 | kb|g.2614.peg.155 | -
ATP:dTMP phosphotransferase | ATP + dUMP ⇌ ADP + dUDP | cytosol_0 | 2.7.4.4, 2.7.4.9 | kb|g.2614.peg.424 | -
dGTP:cytidine 5'-phosphotransferase | dGTP + Cytidine ⇌ CMP + dGDP | cytosol_0 | 2.7.1.48 | kb|g.2614.peg.155 | -
ATP:CMP phosphotransferase | ATP + dCMP ⇌ ADP + dCDP | cytosol_0 | 2.7.4.14, 2.7.4.25 | (kb|g.2614.peg.1023) or (kb|g.2614.peg.586) | -
dCTP:cytidine 5'-phosphotransferase | dCTP + Cytidine ⇌ CMP + dCDP | cytosol_0 | 2.7.1.48 | kb|g.2614.peg.155 | -
dTTP:cytidine 5'-phosphotransferase | TTP + Cytidine ⇌ CMP + dTDP | cytosol_0 | 2.7.1.48 | kb|g.2614.peg.155 | -
Cytidine aminohydrolase | H2O + H+ + Cytidine → NH3 + Uridine | cytosol_0 | 3.5.4.5 | kb|g.2614.peg.1402 | -
UTP:ammonia ligase(ADP-forming) | ATP + NH3 + UTP ⇌ ADP + Phosphate + CTP + 2 H+ | cytosol_0 | 6.3.4.2 | kb|g.2614.peg.1441 | -
Ribonucleotide reductase: CTP | CTP + trdrd → H2O + dCTP + trdox | cytosol_0 | 1.17.4.2 | kb|g.2614.peg.41 | -
TRDR | NADPH + H+ + trdox ⇌ NADP + trdrd | cytosol_0 | 1.6.4.5, 1.8.1.9 | (kb|g.2614.peg.1164) or (kb|g.2614.peg.709) | -
Ribonucleotide reductase: UTP | UTP + trdrd → H2O + dUTP + trdox | cytosol_0 | 1.17.4.2 | kb|g.2614.peg.41 | -
dUTP nucleotidohydrolase | H2O + dUTP → PPi + dUMP | cytosol_0 | 3.6.1.19, 3.6.1.23 | kb|g.2614.peg.914 | -
ATP:deoxyuridine 5'-phosphotransferase | ATP + Deoxyuridine ⇌ ADP + dUMP | cytosol_0 | 2.7.1.21 | kb|g.2614.peg.1019 | -
5'-nucleotidase (dUMP) | H2O + dUMP → Phosphate + H+ + Deoxyuridine | cytosol_0 | 3.1.3.5 | kb|g.2614.peg.1157 | -
(S)-Dihydroorotate:oxygen oxidoreductase | O2 + S-Dihydroorotate → H2O2 + Orotate | cytosol_0 | 1.3.3.1, 1.3.98.1 | (kb|g.2614.peg.412) and (kb|g.2614.peg.617) | -
Orotidine-5'-phosphate:pyrophosphate phosphoribosyltransferase | PRPP + Orotate → PPi + Orotidylic acid | cytosol_0 | 2.4.2.10 | kb|g.2614.peg.970 | -
Orotidine-5'-phosphate carboxy-lyase | H+ + Orotidylic acid → CO2 + UMP | cytosol_0 | 4.1.1.23 | kb|g.2614.peg.416 | -
ATP:CMP phosphotransferase | ATP + CMP ⇌ ADP + CDP | cytosol_0 | 2.7.4.14, 2.7.4.25 | (kb|g.2614.peg.1023) or (kb|g.2614.peg.586) | -
2',3'-Cyclic UMP 3'-nucleotidohydrolase | H2O + 2',3'-Cyclic UMP → 3'-UMP | cytosol_0 | 3.1.4.16 | kb|g.2614.peg.1448 | -
(S)-Dihydroorotate amidohydrolase | H2O + S-Dihydroorotate ⇌ H+ + N-Carbamoyl-L-aspartate | cytosol_0 | 3.5.2.3 | kb|g.2614.peg.881 | -
Deoxycytidine aminohydrolase | H2O + H+ + Deoxycytidine → NH3 + Deoxyuridine | cytosol_0 | 3.5.4.14, 3.5.4.5 | kb|g.2614.peg.1402 | -
Carbon-dioxide:L-glutamine amido-ligase (ADP-forming, | H2O + 2 ATP + L-Glutamine + H2CO3 → 2 ADP + Phosphate + L-Glutamate + H+ + Carbamoylphosphate | cytosol_0 | 6.3.5.5 | unknown gene and (kb|g.2614.peg.827) | -
Carbamoyl-phosphate:L-aspartate carbamoyltransferase | L-Aspartate + Carbamoylphosphate → Phosphate + 2 H+ + N-Carbamoyl-L-aspartate | cytosol_0 | 2.1.3.2 | (kb|g.2614.peg.0) or (kb|g.2614.peg.144) | -
dCMP aminohydrolase | H2O + H+ + dCMP → NH3 + dUMP | cytosol_0 | 3.5.4.12 | kb|g.2614.peg.984 | -
UTP:cytidine 5'-phosphotransferase | UTP + Cytidine ⇌ UDP + CMP | cytosol_0 | 2.7.1.48 | kb|g.2614.peg.155 | -
ATP:cytidine 5'-phosphotransferase | ATP + Cytidine ⇌ ADP + CMP | cytosol_0 | 2.7.1.-, 2.7.1.213, 2.7.1.48 | kb|g.2614.peg.155 | -
UTP:ammonia ligase(ADP-forming) | H2O + ATP + L-Glutamine + UTP → ADP + Phosphate + L-Glutamate + CTP + 2 H+ | cytosol_0 | 6.3.4.2 | kb|g.2614.peg.1441 | -

Subsystem: Pyrimidine metabolism